Starch and sucrose metabolism in Clostridium acetobutylicum EA 2018
Subsystem of AGORA2 Clostridium acetobutylicum EA 2018, a genome-scale metabolic model of Clostridium acetobutylicum EA 2018, version 2.01. It holds 11 reactions and 10 genes.

1. Alpha-Amylase, Extracellular (Strch1 -> Strch2) (AMY1e)
   8 H2O + starch, structure 1 (1,6-{7[1,4-Glc], 4[1,4-Glc]}) => 8 D-glucose + starch, structure 2 (1,6-{2[1,4-Glc], [1,4-Glc]})  (extracellular space)
   MetaNetX MNXR95832

2. Oligo-1, 6-Glucosidase (Strch2 ->Strch3), Extracellular (O16G2e)
   H2O + starch, structure 2 (1,6-{2[1,4-Glc], [1,4-Glc]}) => D-glucose + Maltose  (extracellular space)
   MetaNetX MNXR102084

3. 1,4-beta-D-Glucan glucohydrolase (BGLA), EC 3.2.1.21
   cellobiose + H2O => 2 D-glucose  (cytosol)
   Genes: CEA_RS02135 or CEA_RS19215 or CEA_RS05680
   MetaNetX MNXR6106

4. beta-glucosidase (methyl-alpha-D-glucoside) (MADGBG), EC 3.2.1.21
   H2O + alpha-Methyl-D-glucoside <=> D-glucose + methanol  (cytosol)
   Genes: CEA_RS02135 or CEA_RS19215 or CEA_RS05680
   MetaNetX MNXR94312

5. beta-glucosidase (MBDGBG), EC 3.2.1.21
   H2O + beta-Methylglucoside <=> D-glucose + methanol  (cytosol)
   Genes: CEA_RS19215 or CEA_RS05680 or CEA_RS02135
   MetaNetX MNXR94313

6. Maltose phosphorylase (MLTP4), EC 2.4.1.8
   Maltose + phosphate <=> beta D-Glucose 1-phosphate + D-glucose  (cytosol)
   Genes: CEA_RS13780 and CEA_RS13780
   MetaNetX MNXR93724

7. alpha,alpha-Trehalose:orthophosphate beta-D-glucosyltransferase (TREGLUDR2), EC 2.4.1.64
   phosphate + Trehalose <=> beta D-Glucose 1-phosphate + D-glucose  (cytosol)
   Genes: CEA_RS13780 and CEA_RS13780
   MetaNetX MNXR93767

8. beta-fructofuranosidase (FFSD), EC 3.2.1.26
   H2O + Sucrose 6-phosphate => D-Fructose + D-Glucose 6-phosphate  (cytosol)
   Genes: CEA_RS07580
   MetaNetX MNXR82862

9. glycogen synthase (ADPGlc) (GLCS1), EC 2.4.1.21
   ADP alpha-D-glucoside(2-) => ADP + Glycogen + H+  (cytosol)
   Genes: CEA_RS11450
   MetaNetX MNXR80378

10. glycogen phosphorylase (GLCP)
   Glycogen + phosphate => D-Glucose 1-phosphate  (cytosol)
   Genes: CEA_RS08580 or CEA_RS04530
   MetaNetX MNXR93939

11. maltose-6-phosphate hydrolase (MALT6PH), EC 3.2.1.122
   H2O + Maltose 6-phosphate => D-Glucose 6-phosphate + D-glucose  (cytosol)
   Genes: CEA_RS02895 or CEA_RS17550
   MetaNetX MNXR93691